Lactobacillus equicursoris DSM 19284 = JCM 14600 = CIP 110162 (Tjmoutinho/Lactobacillus): Reactions with no subsystem (part 1 of 2)
Organism: Lactobacillus equicursoris DSM 19284 = JCM 14600 = CIP 110162
274 reactions and 282 genes.

1. N-Acyl-L-aspartate amidohydrolase (rxn00390_c), EC 3.5.1.15
   H2O + N-Acyl-L-aspartate <=> L-Aspartate + Carboxylic acid  (cytosol)
   Genes: 1293597_._3_._peg_._1974

2. aminopeptidase (rxn12637_c), EC 3.4.13.18
   H2O + gly-asp-L <=> Glycine + L-Aspartate  (cytosol)
   Genes: 1293597_._3_._peg_._2337 or 1293597_._3_._peg_._1367

3. Gly-Phe aminopeptidase (rxn12846_c), EC 3.4.11.2
   H2O + Gly-Phe <=> Glycine + L-Phenylalanine  (cytosol)
   Genes: 1293597_._3_._peg_._2337 or 1293597_._3_._peg_._1367

4. aminopeptidase (rxn12641_c), EC 3.4.13.18
   H2O + L-alanylglycine <=> Glycine + L-Alanine  (cytosol)
   Genes: 1293597_._3_._peg_._2337 or 1293597_._3_._peg_._1367

5. Gly-Try aminopeptidase (rxn12847_c), EC 3.4.11.2
   H2O + Gly-Tyr <=> Glycine + L-Tyrosine  (cytosol)
   Genes: 1293597_._3_._peg_._2337 or 1293597_._3_._peg_._1367

6. aminopeptidase (rxn12646_c), EC 3.4.13.18
   H2O + Gly-Gln <=> Glycine + L-Glutamine  (cytosol)
   Genes: 1293597_._3_._peg_._2337 or 1293597_._3_._peg_._1367

7. Gly-Cys aminopeptidase (rxn12844_c), EC 3.4.11.2
   H2O + Gly-Cys <=> Glycine + L-Cysteine  (cytosol)
   Genes: 1293597_._3_._peg_._2337 or 1293597_._3_._peg_._1367

8. methionyl aminopeptidase (rxn12634_c)
   H2O + gly-glu-L <=> L-Glutamate + Glycine  (cytosol)
   Genes: 1293597_._3_._peg_._2337 or 1293597_._3_._peg_._1367

9. 10-Formyltetrahydrofolate:L-glutamate ligase (ADP-forming) (rxn01210_c), EC 6.3.2.12, 6.3.2.17
   ATP + L-Glutamate + 10-Formyltetrahydrofolate => ADP + Phosphate + H+ + 10-Formyl-THF-L-glutamate  (cytosol)
   Genes: (1293597_._3_._peg_._2373 or 1293597_._3_._peg_._2374) and (1293597_._3_._peg_._2373 or 1293597_._3_._peg_._2374)

10. methionyl aminopeptidase (rxn12640_c)
   H2O + ala-L-glu-L <=> L-Glutamate + L-Alanine  (cytosol)
   Genes: 1293597_._3_._peg_._2337 or 1293597_._3_._peg_._1367

11. ATP:L-glutamate 1-phosphotransferase (rxn00181_c), EC 2.7.2.13
   ATP + L-Glutamate + H+ <=> ADP + L-Glutamyl 1-phosphate  (cytosol)
   Genes: 1293597_._3_._peg_._119

12. GramPositiveBiomass auto biomass (bio1)
   41.2914 ATP + 0.00793966 NAD + 0.00793966 NADP + 0.00793966 CoA + 0.00793966 FAD + 0.00793966 Pyridoxal phosphate + 0.00793966 S-Adenosyl-L-methionine + 0.261005 L-Glutamate + 0.00793966 Heme + 0.00793966 Mn2+ + 0.409331 Glycine + 0.00793966 Zn2+ + 0.267561 L-Alanine + 0.0424026 GTP + 0.323695 L-Lysine + 0.148326 L-Aspartate + 0.00793966 GSH + 0.00793966 Sulfate + 0.193398 L-Arginine + 0.0261242 CTP + 0.261005 L-Glutamine + 0.216753 L-Serine + 0.00793966 TPP + 0.00793966 Cu2+ + 0.113498 L-Methionine + 0.0282247 UTP + 0.00793966 Ca2+ + 0.0544956 L-Tryptophan + 0.176189 L-Phenylalanine + 41.257 H+ + 0.11104 L-Tyrosine + 0.056954 L-Cysteine + 0.00793966 Tetrahydrofolate + 0.00793966 Cl- + 0.34746 L-Leucine + 0.0140175 dATP + 0.00793966 Putrescine + 0.0819482 L-Histidine + 0.161028 L-Proline + 0.148326 L-Asparagine + 0.00793966 Co2+ + 0.307716 L-Valine + 0.186842 L-Threonine + 0.00793966 Calomide + 0.00793966 10-Formyltetrahydrofolate + 0.00793966 K+ + 0.00793966 Riboflavin + 0.0128565 dGTP + 0.00793966 Mg + 0.00793966 Spermidine + 0.270429 L-Isoleucine + 0.00793966 5-Methyltetrahydrofolate + 0.0128565 dCTP + 0.0140175 TTP + 0.00793966 Siroheme + 0.00180606 Bactoprenyl diphosphate + 0.00793966 Fe2+ + 0.00793966 fe3 + 0.00180606 tcam + 0.00793966 ACP + 0.00793966 2-Demethylmenaquinone 8 + 0.00793966 Menaquinone 8 + 0.00858713 phosphatidylethanolamine dioctadecanoyl + 0.00858713 Phosphatidylglycerol dioctadecanoyl + 0.00793966 Ubiquinone-8 + 0.00180606 Peptidoglycan polymer (n subunits) + 0.00180606 glycerol teichoic acid (n=45), linked, unsubstituted + 0.00180606 glycerol teichoic acid (n=45), linked, D-ala substituted + 0.00180606 glycerol teichoic acid (n=45), linked, glucose substituted + 0.00858713 Diisoheptadecanoylphosphatidylethanolamine + 0.00858713 Dianteisoheptadecanoylphosphatidylethanolamine + 0.00858713 Diisoheptadecanoylphosphatidylglycerol + 0.00858713 Dianteisoheptadecanoylphosphatidylglycerol + 0.00180606 Stearoyllipoteichoic acid (n=24), linked, unsubstituted + 0.00180606 Isoheptadecanoyllipoteichoic acid (n=24), linked, unsubstituted + 0.00180606 Anteisoheptadecanoyllipoteichoic acid (n=24), linked, unsubstituted + 0.00180606 Stearoyllipoteichoic acid (n=24), linked, glucose substituted + 0.00180606 Isoheptadecanoyllipoteichoic acid (n=24), linked, glucose substituted + 0.00180606 Anteisoheptadecanoyllipoteichoic acid (n=24), linked, glucose substituted + 0.00180606 Stearoyllipoteichoic acid (n=24), linked, N-acetyl-D-glucosamine + 0.00180606 Isoheptadecanoyllipoteichoic acid (n=24), linked, N-acetyl-D-glucosamine + 0.00180606 Anteisoheptadecanoyllipoteichoic acid (n=24), linked, N-acetyl-D-glucosamine + 0.00180606 Stearoyllipoteichoic acid (n=24), linked, D-alanine substituted + 0.00180606 Isoheptadecanoyllipoteichoic acid (n=24), linked, D-alanine substituted + 0.00180606 Anteisoheptadecanoyllipoteichoic acid (n=24), linked, D-alanine substituted + 0.00858713 Stearoylcardiolipin (B. subtilis) + 0.00858713 Isoheptadecanoylcardiolipin (B. subtilis) + 0.00858713 Anteisoheptadecanoylcardiolipin (B. subtilis) + Protein biosynthesis + DNA replication + RNA transcription => 45.354 H2O + 41.257 ADP + 41.2491 Phosphate + 0.184894 PPi + 0.00793966 Dimethylbenzimidazole + 0.00793966 Cobinamide + Biomass + 0.00793966 apo-ACP + 0.00722423 Peptidoglycan polymer (n-1 subunits)  (cytosol)

13. Peptidoglycan subunit synthesis (rxn10199_c)
   Undecaprenyl-diphospho-N-acetylmuramoyl--N-acetylglucosamine-L-ala-D-glu-meso-2-6-diaminopimeloyl-D-ala-D-ala + Peptidoglycan polymer (n-1 subunits) <=> Bactoprenyl diphosphate + Peptidoglycan polymer (n subunits)  (cytosol)
   Genes: 1293597_._3_._peg_._1057 or 1293597_._3_._peg_._1058 or 1293597_._3_._peg_._1530

14. Teichoic acid (glucose substituted) export (rxn10195_c), EC 3.6.3.40
   Prenol-45n teichoic acid-glucose substituted + Peptidoglycan polymer (n-1 subunits) => H+ + Undecaprenylphosphate + glycerol teichoic acid (n=45), linked, glucose substituted  (cytosol)

15. Teichoic acid (unsubstituted) export (rxn10194_c), EC 3.6.3.40
   Prenol-45n teichoic acid + Peptidoglycan polymer (n-1 subunits) => H+ + Undecaprenylphosphate + glycerol teichoic acid (n=45), linked, unsubstituted  (cytosol)

16. Teichoic acid (D-alanine substituted) export (rxn10196_c), EC 3.6.3.40
   Prenol-45n teichoic acid-alanine substituted + Peptidoglycan polymer (n-1 subunits) => H+ + Undecaprenylphosphate + glycerol teichoic acid (n=45), linked, D-ala substituted  (cytosol)

17. methionyl aminopeptidase (rxn12644_c)
   H2O + ala-L-Thr-L <=> L-Alanine + L-Threonine  (cytosol)
   Genes: 1293597_._3_._peg_._2337 or 1293597_._3_._peg_._1367

18. aminopeptidase (rxn12639_c), EC 3.4.13.18
   H2O + Ala-Gln <=> L-Alanine + L-Glutamine  (cytosol)
   Genes: 1293597_._3_._peg_._2337 or 1293597_._3_._peg_._1367

19. aminopeptidase (rxn12633_c), EC 3.4.13.18
   H2O + ala-L-asp-L <=> L-Alanine + L-Aspartate  (cytosol)
   Genes: 1293597_._3_._peg_._2337 or 1293597_._3_._peg_._1367

20. aminopeptidase (rxn12642_c), EC 3.4.13.18
   H2O + Ala-His <=> L-Alanine + L-Histidine  (cytosol)
   Genes: 1293597_._3_._peg_._2337 or 1293597_._3_._peg_._1367

21. methionyl aminopeptidase (rxn12636_c)
   H2O + H+ + met-L-ala-L <=> L-Alanine + L-Methionine  (cytosol)
   Genes: 1293597_._3_._peg_._2337 or 1293597_._3_._peg_._1367

22. aminopeptidase (rxn12635_c), EC 3.4.13.18
   H2O + Gly-Met <=> Glycine + L-Methionine  (cytosol)
   Genes: 1293597_._3_._peg_._2337 or 1293597_._3_._peg_._1367

23. Gly-Leu aminopeptidase (rxn12845_c), EC 3.4.11.2
   H2O + Gly-Leu <=> Glycine + L-Leucine  (cytosol)
   Genes: 1293597_._3_._peg_._2337 or 1293597_._3_._peg_._1367

24. Glycodeoxycholate amidohydrolase (rxn03094_c), EC 3.5.1.24
   H2O + Glycodeoxycholate <=> Glycine + Deoxycholate  (cytosol)
   Genes: 1293597_._3_._peg_._728 or 1293597_._3_._peg_._729 or 1293597_._3_._peg_._856

25. methionyl aminopeptidase (rxn12645_c)
   H2O + gly-asn-L <=> Glycine + L-Asparagine  (cytosol)
   Genes: 1293597_._3_._peg_._2337 or 1293597_._3_._peg_._1367

26. Taurodeoxycholate amidohydrolase (rxn03095_c), EC 3.5.1.24
   H2O + Taurodeoxycholate <=> Taurine + Deoxycholate  (cytosol)
   Genes: 1293597_._3_._peg_._728 or 1293597_._3_._peg_._729 or 1293597_._3_._peg_._856

27. thiazole phosphate synthesis (rxn09310_c)
   ATP + L-Tyrosine + L-Cysteine + 1-deoxy-D-xylulose5-phosphate => H2O + CO2 + PPi + AMP + L-Alanine + 2 H+ + 4-Methyl-5--2-phosphoethyl-thiazole + 4-Hydroxy-benzylalcohol  (cytosol)
   Genes: 1293597_._3_._peg_._1926 or 1293597_._3_._peg_._1927

28. O-Succinyl-L-homoserine succinate-lyase (adding cysteine) (rxn01816_c), EC 2.5.1.48
   Succinate + H+ + Cystathionine <=> L-Cysteine + O-Succinyl-L-homoserine  (cytosol)
   Genes: 1293597_._3_._peg_._1373 or 1293597_._3_._peg_._1374

29. O-Acylcarnitine acylhydrolase (rxn06062_c), EC 3.1.1.28
   H2O + O-Acylcarnitine <=> Carboxylic acid + H+ + Carnitine  (cytosol)
   Genes: 1293597_._3_._peg_._192 or 1293597_._3_._peg_._193

30. rxn07056 (rxn07056_c), EC 3.5.1.1, 3.5.1.12, 3.5.1.19
   H2O + Amide <=> NH3 + Carboxylic acid  (cytosol)
   Genes: 1293597_._3_._peg_._2288

31. isohexadecanoyl-lipoteichoic acid synthesis (n=24), linked, unsubstituted (rxn10297_c), EC 2.7.8.12
   24 CDPglycerol + Diglucosyl-1,2 diisohexadecanoylglycerol <=> 24 CMP + 24 H+ + Isohexadecanoyllipoteichoic acid (n=24), linked, unsubstituted  (cytosol)
   Genes: 1293597_._3_._peg_._2458 or 1293597_._3_._peg_._2459

32. isohexadecanoyl-lipoteichoic acid synthesis (n=24), unlinked, D-alanine substituted (rxn10324_c)
   24 ATP + 24 D-Alanine + Isohexadecanoyllipoteichoic acid (n=24), linked, unsubstituted => 24 PPi + 24 AMP + 48 H+ + Isohexadecanoyllipoteichoic acid (n=24), linked, D-alanine substituted  (cytosol)
   Genes: 1293597_._3_._peg_._2206

33. isohexadecanoyl-lipoteichoic acid synthesis (n=24), linked, glucose substituted (rxn10306_c), EC 2.4.1.52
   24 UDP-glucose + Isohexadecanoyllipoteichoic acid (n=24), linked, unsubstituted <=> 24 UDP + Isohexadecanoyllipoteichoic acid (n=24), linked, glucose substituted  (cytosol)
   Genes: 1293597_._3_._peg_._2465 or 1293597_._3_._peg_._2466 or 1293597_._3_._peg_._2467

34. DNA replication (rxn13783_c)
   => DNA replication  (cytosol)
   Genes: (1293597_._3_._peg_._1144 or 1293597_._3_._peg_._658) and (1293597_._3_._peg_._213 or 1293597_._3_._peg_._215 or 1293597_._3_._peg_._216 or 1293597_._3_._peg_._217) and (1293597_._3_._peg_._2185 or 1293597_._3_._peg_._2186 or 1293597_._3_._peg_._2187) and (1293597_._3_._peg_._2188 or 1293597_._3_._peg_._2189 or 1293597_._3_._peg_._2190) and (1293597_._3_._peg_._2421 or 1293597_._3_._peg_._923) and (1293597_._3_._peg_._247 or 1293597_._3_._peg_._248 or 1293597_._3_._peg_._249 or 1293597_._3_._peg_._250 or 1293597_._3_._peg_._251) and (1293597_._3_._peg_._3008 or 1293597_._3_._peg_._3009 or 1293597_._3_._peg_._3010) and (1293597_._3_._peg_._632 or 1293597_._3_._peg_._634 or 1293597_._3_._peg_._635 or 1293597_._3_._peg_._636 or 1293597_._3_._peg_._637) and (1293597_._3_._peg_._857 or 1293597_._3_._peg_._858) and (1293597_._3_._peg_._925 or 1293597_._3_._peg_._926 or 1293597_._3_._peg_._927) and (1293597_._3_._peg_._928 or 1293597_._3_._peg_._929 or 1293597_._3_._peg_._930 or 1293597_._3_._peg_._931) and (1293597_._3_._peg_._933 or 1293597_._3_._peg_._934) and 1293597_._3_._peg_._1106 and 1293597_._3_._peg_._1264 and 1293597_._3_._peg_._1727 and 1293597_._3_._peg_._1733 and 1293597_._3_._peg_._646 and 1293597_._3_._peg_._649 and 1293597_._3_._peg_._935

35. ATP:guanidinoethyyl-methyl-phosphate phosphotransferase (rxn03046_c), EC 2.7.3.7
   ATP + Guanidinoethyl methyl phosphate <=> ADP + H+ + N'-Phosphoguanidinoethyl methyl phosphate  (cytosol)
   Genes: 1293597_._3_._peg_._2660 or 1293597_._3_._peg_._2661 or 1293597_._3_._peg_._2662

36. ATP:D-ribose-5-phosphate 1-phosphotransferase (rxn00771_c), EC 2.7.1.18
   ATP + H+ + ribose-5-phosphate <=> ADP + Ribose 1,5-bisphosphate  (cytosol)
   Genes: 1293597_._3_._peg_._27 or 1293597_._3_._peg_._28

37. isohexadecanoyl-phosphatidate cytidylyltransferase (rxn10225_c), EC 2.7.7.41
   CTP + 1,2-diisohexadecanoyl-sn-glycerol 3-phosphate <=> PPi + H+ + CDP-1,2-diisohexadecanoylglycerol  (cytosol)
   Genes: 1293597_._3_._peg_._296 or 1293597_._3_._peg_._297

38. isohexadecanoyl-CDPdiacylglycerol:sn-glycerol-3-phosphate 3-phosphatidyltransferase (rxn10264_c), EC 2.7.8.5
   Glycerol-3-phosphate + CDP-1,2-diisohexadecanoylglycerol <=> CMP + Diisohexadecanoylphosphatidylglycerophosphate  (cytosol)
   Genes: 1293597_._3_._peg_._172

39. rxn03463 (rxn03463_c), EC 2.4.99.8
   CMP-N-acetylneuraminate + GT1a <=> CMP + H+ + GQ1  (cytosol)
   Genes: 1293597_._3_._peg_._1358 or 1293597_._3_._peg_._1359

40. Acylneuraminyl hydrolase (rxn03465_c), EC 3.2.1.18
   Neu5Ac + GT1b <=> H2O + GQ1  (cytosol)
   Genes: 1293597_._3_._peg_._2629

41. Lactose galactohydrolase (rxn00816_c), EC 3.2.1.108, 3.2.1.23
   H2O + LACT <=> D-Glucose + Galactose  (cytosol)
   Genes: (1293597_._3_._peg_._448 or 1293597_._3_._peg_._449) or (1293597_._3_._peg_._448 or 1293597_._3_._peg_._449)

42. Maltodextrin glucosidase (maltopentaose) (rxn08934_c)
   H2O + Maltopentaose <=> D-Glucose + Maltotetraose  (cytosol)
   Genes: 1293597_._3_._peg_._1337 or 1293597_._3_._peg_._1338

43. Maltodextrin glucosidase (maltohexaose) (rxn08935_c)
   H2O + Maltohexaose <=> D-Glucose + Maltopentaose  (cytosol)
   Genes: 1293597_._3_._peg_._1337 or 1293597_._3_._peg_._1338

44. Maltodextrin glucosidase (maltotetraose) (rxn08933_c)
   H2O + Maltotetraose <=> D-Glucose + Amylotriose  (cytosol)
   Genes: 1293597_._3_._peg_._1337 or 1293597_._3_._peg_._1338

45. D-glucose aldose-ketose-isomerase (rxn00223_c), EC 5.3.1.5
   D-Glucose <=> D-Fructose  (cytosol)
   Genes: 1293597_._3_._peg_._37

46. ATP:D-fructose 6-phosphotransferase (rxn00547_c), EC 2.7.1.1, 2.7.1.4
   ATP + D-Fructose <=> ADP + H+ + D-fructose-6-phosphate  (cytosol)
   Genes: 1293597_._3_._peg_._2626

47. ITP:D-fructose-6-phosphate 1-phosphotransferase (rxn00557_c), EC 2.7.1.11
   ITP + D-fructose-6-phosphate <=> H+ + IDP + D-fructose-1,6-bisphosphate  (cytosol)
   Genes: 1293597_._3_._peg_._959 or 1293597_._3_._peg_._960

48. UTP:D-fructose-6-phosphate 1-phosphotransferase (rxn00556_c), EC 2.7.1.11
   UTP + D-fructose-6-phosphate <=> UDP + H+ + D-fructose-1,6-bisphosphate  (cytosol)
   Genes: 1293597_._3_._peg_._959 or 1293597_._3_._peg_._960

49. ADP:D-fructose-6-phosphate 1-phosphotransferase (rxn04043_c), EC 2.7.1.146
   ADP + D-fructose-6-phosphate <=> AMP + 2 H+ + D-fructose-1,6-bisphosphate  (cytosol)
   Genes: 1293597_._3_._peg_._2958 or 1293597_._3_._peg_._2959 or 1293597_._3_._peg_._2960

50. CTP:D-fructose-6-phosphate 1-phosphotransferase (rxn00554_c), EC 2.7.1.11
   CTP + D-fructose-6-phosphate <=> H+ + CDP + D-fructose-1,6-bisphosphate  (cytosol)
   Genes: 1293597_._3_._peg_._959 or 1293597_._3_._peg_._960

51. D-Mannitol-1-phosphate:NAD+ 5-oxidoreductase (rxn00546_c), EC 1.1.1.17
   NAD + D-mannitol-1-phosphate <=> NADH + H+ + D-fructose-6-phosphate  (cytosol)
   Genes: (1293597_._3_._peg_._1889 or 1293597_._3_._peg_._1890 or 1293597_._3_._peg_._1891) or (1293597_._3_._peg_._1889 or 1293597_._3_._peg_._1890 or 1293597_._3_._peg_._1891)

52. D-mannose-6-phosphate aldose-ketose-isomerase (rxn00559_c), EC 5.3.1.8
   D-mannose-6-phosphate <=> D-fructose-6-phosphate  (cytosol)
   Genes: 1293597_._3_._peg_._2627

53. D-glucose-6-phosphate aldose-ketose-isomerase (rxn00558_c), EC 5.3.1.9
   D-glucose-6-phosphate <=> D-fructose-6-phosphate  (cytosol)
   Genes: 1293597_._3_._peg_._37

54. Maltodextrin glucosidase (maltoheptaose) (rxn08936_c)
   H2O + Maltoheptaose <=> D-Glucose + Maltohexaose  (cytosol)
   Genes: 1293597_._3_._peg_._1337 or 1293597_._3_._peg_._1338

55. beta-glucosidase (methyl-alpha-D-glucoside) (rxn09978_c), EC 3.2.1.21
   H2O + alpha-Methyl-D-glucoside <=> D-Glucose + Methanol  (cytosol)
   Genes: 1293597_._3_._peg_._2629

56. beta-glucosidase (rxn09979_c), EC 3.2.1.21
   H2O + beta-Methylglucoside <=> D-Glucose + Methanol  (cytosol)
   Genes: 1293597_._3_._peg_._2629

57. Gal-beta1->3GalNAc-beta1->4Gal-beta1->4Glc-beta1->1'Cer galactohydrolase (rxn03462_c), EC 3.2.1.23
   H2O + GA1 <=> Galactose + GA2  (cytosol)
   Genes: 1293597_._3_._peg_._448 or 1293597_._3_._peg_._449

58. rxn06752 (rxn06752_c), EC 3.2.1.18
   H2O + GM2 <=> Neu5Ac + GA2  (cytosol)
   Genes: 1293597_._3_._peg_._2629

59. rxn06394 (rxn06394_c), EC 3.2.1.18
   Neu5Ac + LacCer <=> H2O + GM3  (cytosol)
   Genes: 1293597_._3_._peg_._2629

60. rxn03467 (rxn03467_c), EC 3.2.1.18
   H2O + GT1b <=> Neu5Ac + GD1b  (cytosol)
   Genes: 1293597_._3_._peg_._2629

61. rxn06760 (rxn06760_c), EC 3.2.1.18
   Neu5Ac + GM1 <=> H2O + GD1a  (cytosol)
   Genes: 1293597_._3_._peg_._2629

62. rxn03185 (rxn03185_c), EC 2.4.99.8
   CMP-N-acetylneuraminate + GD1a <=> CMP + H+ + GT1b  (cytosol)
   Genes: 1293597_._3_._peg_._1358 or 1293597_._3_._peg_._1359

63. rxn06759 (rxn06759_c), EC 2.4.99.8
   CMP-N-acetylneuraminate + GM1 <=> CMP + H+ + GD1b  (cytosol)
   Genes: 1293597_._3_._peg_._1358 or 1293597_._3_._peg_._1359

64. ATP:nucleoside-phosphate phosphotransferase (rxn05814_c), EC 2.7.4.4
   ATP + Nucleoside phosphate <=> ADP + NDP  (cytosol)
   Genes: 1293597_._3_._peg_._211

65. CDP-diacylglycerol synthetase (n-C14:1) (rxn08308_c), EC 2.7.7.41
   CTP + 1,2-ditetradec-7-enoyl-sn-glycerol 3-phosphate <=> PPi + H+ + CDP-1,2-ditetradec-7-enoylglycerol  (cytosol)
   Genes: 1293597_._3_._peg_._296 or 1293597_._3_._peg_._297

66. Phosphatidylglycerol synthase (n-C14:1) (rxn09110_c), EC 2.7.8.5
   Glycerol-3-phosphate + CDP-1,2-ditetradec-7-enoylglycerol <=> CMP + Phosphatidylglycerophosphate ditetradec-7-enoyl  (cytosol)
   Genes: 1293597_._3_._peg_._172

67. O3-acetyl-L-serine:thiosulfate 2-amino-2-carboxyethyltransferase (reducing, L-cysteine-forming) (rxn05733_c), EC 2.5.1.47, 2.5.1.49
   H2S2O3 + O-Acetyl-L-serine + trdrd => Acetate + H+ + Sulfite + L-Cysteine + trdox  (cytosol)
   Genes: 1293597_._3_._peg_._1412 or 1293597_._3_._peg_._1413 or 1293597_._3_._peg_._1414

68. Glycerophosphodiester phosphodiesterase (Glycerophosphoglycerol) (rxn08669_c), EC 3.1.4.46
   H2O + Glycerophosphoglycerol <=> H+ + Glycerol-3-phosphate + Glycerol  (cytosol)
   Genes: 1293597_._3_._peg_._1809

69. isopentadecanoyl-CDPdiacylglycerol:sn-glycerol-3-phosphate 3-phosphatidyltransferase (rxn10262_c), EC 2.7.8.5
   Glycerol-3-phosphate + CDP-1,2-diisopentadecanoylglycerol <=> CMP + Diisopentadecanoylphosphatidylglycerophosphate  (cytosol)
   Genes: 1293597_._3_._peg_._172

70. anteisopentadecanoyl-CDPdiacylglycerol:sn-glycerol-3-phosphate 3-phosphatidyltransferase (rxn10263_c), EC 2.7.8.5
   Glycerol-3-phosphate + CDP-1,2-dianteisopentadecanoylglycerol <=> CMP + Dianteisopentadecanoylphosphatidylglycerophosphate  (cytosol)
   Genes: 1293597_._3_._peg_._172

71. Phosphatidylglycerol synthase (n-C16:0) (rxn09111_c), EC 2.7.8.5
   Glycerol-3-phosphate + CDP-1,2-dihexadecanoylglycerol <=> CMP + Phosphatidylglycerophosphate dihexadecanoyl  (cytosol)
   Genes: 1293597_._3_._peg_._172

72. Phosphatidylglycerol synthase (n-C18:1) (rxn09114_c), EC 2.7.8.5
   Glycerol-3-phosphate + CDP-1,2-dioctadec-11-enoylglycerol <=> CMP + Phosphatidylglycerophosphate dioctadec-11-enoyl  (cytosol)
   Genes: 1293597_._3_._peg_._172

73. Phosphatidylglycerol synthase (n-C18:0) (rxn09113_c), EC 2.7.8.5
   Glycerol-3-phosphate + CDP-1,2-dioctadecanoylglycerol <=> CMP + Phosphatidylglycerophosphate dioctadecanoyl  (cytosol)
   Genes: 1293597_._3_._peg_._172

74. anteisoheptadecanoyl-CDPdiacylglycerol:sn-glycerol-3-phosphate 3-phosphatidyltransferase (rxn10260_c), EC 2.7.8.5
   Glycerol-3-phosphate + CDP-1,2-dianteisoheptadecanoylglycerol <=> CMP + Dianteisoheptadecanoylphosphatidylglycerophosphate  (cytosol)
   Genes: 1293597_._3_._peg_._172

75. anteisoheptadecanoyl-Phosphatidylglycerophosphate phosphohydrolase (rxn10266_c), EC 3.1.3.27
   H2O + Dianteisoheptadecanoylphosphatidylglycerophosphate => Phosphate + H+ + Dianteisoheptadecanoylphosphatidylglycerol  (cytosol)

76. anteisoheptadecanoyl-cardiolipin synthase (rxn10338_c)
   2 Dianteisoheptadecanoylphosphatidylglycerol => Glycerol + Anteisoheptadecanoylcardiolipin (B. subtilis)  (cytosol)

77. Phosphatidylglycerol synthase (n-C14:0) (rxn09109_c), EC 2.7.8.5
   Glycerol-3-phosphate + CDP-1,2-ditetradecanoylglycerol <=> CMP + Phosphatidylglycerophosphate ditetradecanoyl  (cytosol)
   Genes: 1293597_._3_._peg_._172

78. isoheptadecanoyl-CDPdiacylglycerol:sn-glycerol-3-phosphate 3-phosphatidyltransferase (rxn10259_c), EC 2.7.8.5
   Glycerol-3-phosphate + CDP-1,2-diisoheptadecanoylglycerol <=> CMP + Diisoheptadecanoylphosphatidylglycerophosphate  (cytosol)
   Genes: 1293597_._3_._peg_._172

79. isoheptadecanoyl-Phosphatidylglycerophosphate phosphohydrolase (rxn10265_c), EC 3.1.3.27
   H2O + Diisoheptadecanoylphosphatidylglycerophosphate => Phosphate + H+ + Diisoheptadecanoylphosphatidylglycerol  (cytosol)

80. isoheptadecanoyl-cardiolipin synthase (rxn10337_c)
   2 Diisoheptadecanoylphosphatidylglycerol => Glycerol + Isoheptadecanoylcardiolipin (B. subtilis)  (cytosol)

81. isotetradecanoyl-CDPdiacylglycerol:sn-glycerol-3-phosphate 3-phosphatidyltransferase (rxn10261_c), EC 2.7.8.5
   Glycerol-3-phosphate + CDP-1,2-diisotetradecanoylglycerol <=> CMP + Diisotetradecanoylphosphatidylglycerophosphate  (cytosol)
   Genes: 1293597_._3_._peg_._172

82. Phosphatidylglycerol synthase (n-C12:0) (rxn09108_c), EC 2.7.8.5
   Glycerol-3-phosphate + CDP-1,2-didodecanoylglycerol <=> CMP + Phosphatidylglycerophosphate didodecanoyl  (cytosol)
   Genes: 1293597_._3_._peg_._172

83. Phosphatidylglycerol synthase (n-C16:1) (rxn09112_c), EC 2.7.8.5
   Glycerol-3-phosphate + CDP-1,2-dihexadec-9-enoylglycerol <=> CMP + Phosphatidylglycerophosphate dihexadec-9-enoyl  (cytosol)
   Genes: 1293597_._3_._peg_._172

84. anteisoheptadecanoyl-glycerol-3-phosphate O-acyltransferase (rxn10206_c), EC 2.3.1.15
   Glycerol-3-phosphate + fa12coa => CoA + 1-anteisoheptadecanoyl-sn-glycerol 3-phosphate  (cytosol)

85. anteisoheptadecanoyl-1-acylglycerol-3-phosphate O-acyltransferase (rxn10215_c), EC 2.3.1.51
   fa12coa + 1-anteisoheptadecanoyl-sn-glycerol 3-phosphate => CoA + H+ + 1,2-dianteisoheptadecanoyl-sn-glycerol 3-phosphate  (cytosol)

86. anteisoheptadecanoyl-phosphatidate cytidylyltransferase (rxn10221_c), EC 2.7.7.41
   CTP + 1,2-dianteisoheptadecanoyl-sn-glycerol 3-phosphate <=> PPi + H+ + CDP-1,2-dianteisoheptadecanoylglycerol  (cytosol)
   Genes: 1293597_._3_._peg_._296 or 1293597_._3_._peg_._297

87. anteisoheptadecanoyl-CDPdiacylglycerol-serine O-phosphatidyltransferase (rxn10227_c), EC 2.7.8.8
   L-Serine + CDP-1,2-dianteisoheptadecanoylglycerol => CMP + 2 H+ + Dianteisoheptadecanoylphosphatidylserine  (cytosol)

88. anteisoheptadecanoyl-phosphatidylserine decarboxylase (rxn10233_c), EC 4.1.1.65
   2 H+ + Dianteisoheptadecanoylphosphatidylserine => CO2 + Dianteisoheptadecanoylphosphatidylethanolamine  (cytosol)

89. anteisoheptadecanoyl-Diacylglycerol kinase (rxn10254_c), EC 2.7.1.107
   ADP + 1,2-dianteisoheptadecanoyl-sn-glycerol 3-phosphate => ATP + 1,2-Dianteisoheptadecanoyl-sn-glycerol  (cytosol)

90. anteisoheptadecanoyl-UDP-glucosyltransferase (monoglucosyl) (rxn10284_c)
   UDP-glucose + 1,2-Dianteisoheptadecanoyl-sn-glycerol => UDP + Monoglucosyl-1,2 dianteisoheptadecanoylglycerol  (cytosol)

91. anteisoheptadecanoyl-UDP-glucosyltransferase (diglucosyl) (rxn10275_c)
   UDP-glucose + Monoglucosyl-1,2 dianteisoheptadecanoylglycerol => UDP + Diglucosyl-1,2 dianteisoheptadecanoylglycerol  (cytosol)

92. anteisoheptadecanoyl-lipoteichoic acid synthesis (n=24), linked, unsubstituted (rxn10293_c), EC 2.7.8.12
   24 CDPglycerol + Diglucosyl-1,2 dianteisoheptadecanoylglycerol <=> 24 CMP + 24 H+ + Anteisoheptadecanoyllipoteichoic acid (n=24), linked, unsubstituted  (cytosol)
   Genes: 1293597_._3_._peg_._2458 or 1293597_._3_._peg_._2459

93. anteisoheptadecanoyl-lipoteichoic acid synthesis (n=24), linked, glucose substituted (rxn10302_c), EC 2.4.1.52
   24 UDP-glucose + Anteisoheptadecanoyllipoteichoic acid (n=24), linked, unsubstituted <=> 24 UDP + Anteisoheptadecanoyllipoteichoic acid (n=24), linked, glucose substituted  (cytosol)
   Genes: 1293597_._3_._peg_._2465 or 1293597_._3_._peg_._2466 or 1293597_._3_._peg_._2467

94. anteisoheptadecanoyl-lipoteichoic acid synthesis (n=24), unlinked, D-alanine substituted (rxn10320_c)
   24 ATP + 24 D-Alanine + Anteisoheptadecanoyllipoteichoic acid (n=24), linked, unsubstituted => 24 PPi + 24 AMP + 48 H+ + Anteisoheptadecanoyllipoteichoic acid (n=24), linked, D-alanine substituted  (cytosol)
   Genes: 1293597_._3_._peg_._2206

95. anteisoheptadecanoyl-lipoteichoic acid synthesis (n=24), linked, N-acetylglucosamine substituted (rxn10311_c), EC 2.7.8.-
   24 UDP-N-acetylglucosamine + Anteisoheptadecanoyllipoteichoic acid (n=24), linked, unsubstituted => 24 UDP + Anteisoheptadecanoyllipoteichoic acid (n=24), linked, N-acetyl-D-glucosamine  (cytosol)

96. isoheptadecanoyl-glycerol-3-phosphate O-acyltransferase (rxn10205_c), EC 2.3.1.15
   Glycerol-3-phosphate + fa11coa => CoA + 1-isoheptadecanoyl-sn-glycerol 3-phosphate  (cytosol)

97. isoheptadecanoyl-1-acylglycerol-3-phosphate O-acyltransferase (rxn10214_c), EC 2.3.1.51
   fa11coa + 1-isoheptadecanoyl-sn-glycerol 3-phosphate => CoA + H+ + 1,2-diisoheptadecanoyl-sn-glycerol 3-phosphate  (cytosol)

98. isoheptadecanoyl-phosphatidate cytidylyltransferase (rxn10220_c), EC 2.7.7.41
   CTP + 1,2-diisoheptadecanoyl-sn-glycerol 3-phosphate <=> PPi + H+ + CDP-1,2-diisoheptadecanoylglycerol  (cytosol)
   Genes: 1293597_._3_._peg_._296 or 1293597_._3_._peg_._297

99. isoheptadecanoyl-CDPdiacylglycerol-serine O-phosphatidyltransferase (rxn10226_c), EC 2.7.8.8
   L-Serine + CDP-1,2-diisoheptadecanoylglycerol => CMP + 2 H+ + Diisoheptadecanoylphosphatidylserine  (cytosol)

100. isoheptadecanoyl-phosphatidylserine decarboxylase (rxn10232_c), EC 4.1.1.65
   2 H+ + Diisoheptadecanoylphosphatidylserine => CO2 + Diisoheptadecanoylphosphatidylethanolamine  (cytosol)

101. isoheptadecanoyl-Diacylglycerol kinase (rxn10253_c), EC 2.7.1.107
   ADP + 1,2-diisoheptadecanoyl-sn-glycerol 3-phosphate => ATP + 1,2-Diisoheptadecanoyl-sn-glycerol  (cytosol)

102. isoheptadecanoyl-UDP-glucosyltransferase (monoglucosyl) (rxn10283_c)
   UDP-glucose + 1,2-Diisoheptadecanoyl-sn-glycerol => UDP + Monoglucosyl-1,2 diisoheptadecanoylglycerol  (cytosol)

103. isoheptadecanoyl-UDP-glucosyltransferase (diglucosyl) (rxn10274_c)
   UDP-glucose + Monoglucosyl-1,2 diisoheptadecanoylglycerol => UDP + Diglucosyl-1,2 diisoheptadecanoylglycerol  (cytosol)

104. isoheptadecanoyl-lipoteichoic acid synthesis (n=24), linked, unsubstituted (rxn10292_c), EC 2.7.8.12
   24 CDPglycerol + Diglucosyl-1,2 diisoheptadecanoylglycerol <=> 24 CMP + 24 H+ + Isoheptadecanoyllipoteichoic acid (n=24), linked, unsubstituted  (cytosol)
   Genes: 1293597_._3_._peg_._2458 or 1293597_._3_._peg_._2459

105. isoheptadecanoyl-lipoteichoic acid synthesis (n=24), linked, glucose substituted (rxn10301_c), EC 2.4.1.52
   24 UDP-glucose + Isoheptadecanoyllipoteichoic acid (n=24), linked, unsubstituted <=> 24 UDP + Isoheptadecanoyllipoteichoic acid (n=24), linked, glucose substituted  (cytosol)
   Genes: 1293597_._3_._peg_._2465 or 1293597_._3_._peg_._2466 or 1293597_._3_._peg_._2467

106. isoheptadecanoyl-lipoteichoic acid synthesis (n=24), unlinked, D-alanine substituted (rxn10319_c)
   24 ATP + 24 D-Alanine + Isoheptadecanoyllipoteichoic acid (n=24), linked, unsubstituted => 24 PPi + 24 AMP + 48 H+ + Isoheptadecanoyllipoteichoic acid (n=24), linked, D-alanine substituted  (cytosol)
   Genes: 1293597_._3_._peg_._2206

107. isoheptadecanoyl-lipoteichoic acid synthesis (n=24), linked, N-acetylglucosamine substituted (rxn10310_c), EC 2.7.8.-
   24 UDP-N-acetylglucosamine + Isoheptadecanoyllipoteichoic acid (n=24), linked, unsubstituted => 24 UDP + Isoheptadecanoyllipoteichoic acid (n=24), linked, N-acetyl-D-glucosamine  (cytosol)

108. Lysophospholipase L2 (2-acylglycerophosphotidate, n-C18:0) (rxn08822_c), EC 3.1.1.5
   2 H+ + Glycerol-3-phosphate + ocdca => H2O + 2-octadecanoyl-sn-glycerol 3-phosphate  (cytosol)

109. Phospholipase A1 (phosphatidate, n-C18:0) (periplasm) (rxn09128_c), EC 3.1.1.32
   H+ + ocdca + 2-octadecanoyl-sn-glycerol 3-phosphate => H2O + 1,2-dioctadecanoyl-sn-glycerol 3-phosphate  (cytosol)

110. CDP-diacylglycerol synthetase (n-C18:0) (rxn08311_c), EC 2.7.7.41
   CTP + 1,2-dioctadecanoyl-sn-glycerol 3-phosphate <=> PPi + H+ + CDP-1,2-dioctadecanoylglycerol  (cytosol)
   Genes: 1293597_._3_._peg_._296 or 1293597_._3_._peg_._297

111. diacylglycerol kinase (n-C18:0) (rxn08299_c), EC 2.7.1.107
   ADP + 1,2-dioctadecanoyl-sn-glycerol 3-phosphate => ATP + 1,2-Diacyl-sn-glycerol dioctadecanoyl  (cytosol)

112. stearoyl-UDP-glucosyltransferase (monoglucosyl) (rxn10282_c)
   UDP-glucose + 1,2-Diacyl-sn-glycerol dioctadecanoyl => UDP + Monoglucosyl-1,2 distearoylglycerol  (cytosol)

113. stearoyl-UDP-glucosyltransferase (diglucosyl) (rxn10273_c)
   UDP-glucose + Monoglucosyl-1,2 distearoylglycerol => UDP + Diglucosyl-1,2 distearoylglycerol  (cytosol)

114. stearoyl-lipoteichoic acid synthesis (n=24), linked, unsubstituted (rxn10291_c), EC 2.7.8.12
   24 CDPglycerol + Diglucosyl-1,2 distearoylglycerol <=> 24 CMP + 24 H+ + Stearoyllipoteichoic acid (n=24), linked, unsubstituted  (cytosol)
   Genes: 1293597_._3_._peg_._2458 or 1293597_._3_._peg_._2459

115. stearoyl-lipoteichoic acid synthesis (n=24), linked, glucose substituted (rxn10300_c), EC 2.4.1.52
   24 UDP-glucose + Stearoyllipoteichoic acid (n=24), linked, unsubstituted <=> 24 UDP + Stearoyllipoteichoic acid (n=24), linked, glucose substituted  (cytosol)
   Genes: 1293597_._3_._peg_._2465 or 1293597_._3_._peg_._2466 or 1293597_._3_._peg_._2467

116. stearoyl-lipoteichoic acid synthesis (n=24), unlinked, D-alanine substituted (rxn10318_c)
   24 ATP + 24 D-Alanine + Stearoyllipoteichoic acid (n=24), linked, unsubstituted => 24 PPi + 24 AMP + 48 H+ + Stearoyllipoteichoic acid (n=24), linked, D-alanine substituted  (cytosol)
   Genes: 1293597_._3_._peg_._2206

117. stearoyl-lipoteichoic acid synthesis (n=24), linked, N-acetylglucosamine substituted (rxn10309_c), EC 2.7.8.-
   24 UDP-N-acetylglucosamine + Stearoyllipoteichoic acid (n=24), linked, unsubstituted => 24 UDP + Stearoyllipoteichoic acid (n=24), linked, N-acetyl-D-glucosamine  (cytosol)

118. rxn02687 (rxn02687_c), EC 1.1.1.379, 1.2.1.-
   NAD + (R)-Mandelate <=> NADH + H+ + Benzoylformate  (cytosol)
   Genes: 1293597_._3_._peg_._284

119. ATP:sedoheptulose 1-phosphotransferase (rxn02703_c), EC 2.7.1.3
   ATP + Volemulose <=> ADP + Sedoheptulose 1-phosphate  (cytosol)
   Genes: 1293597_._3_._peg_._1822

120. reduced-riboflavin:NAD+ oxidoreductase (rxn08521_c), EC 1.5.1.30, 1.5.1.41
   NADH + 2 H+ + Riboflavin <=> NAD + Reduced riboflavin  (cytosol)
   Genes: 1293597_._3_._peg_._1363

121. 2-Acetolactate carboxy-lyase (rxn02113_c), EC 4.1.1.5
   H+ + ALCTT => CO2 + ACTN  (cytosol)
   Genes: 1293597_._3_._peg_._1762

122. NAD kinase (dTTP) (rxn10060_c), EC 2.7.1.23
   NAD + TTP <=> NADP + H+ + dTDP  (cytosol)
   Genes: 1293597_._3_._peg_._198

123. methionyl aminopeptidase (rxn12638_c)
   H2O + gly-pro-L => Glycine + L-Proline  (cytosol)
   Genes: 1293597_._3_._peg_._2337 or 1293597_._3_._peg_._1367

124. isotetradecanoyl-phosphatidate cytidylyltransferase (rxn10222_c), EC 2.7.7.41
   CTP + 1,2-diisotetradecanoyl-sn-glycerol 3-phosphate <=> PPi + H+ + CDP-1,2-diisotetradecanoylglycerol  (cytosol)
   Genes: 1293597_._3_._peg_._296 or 1293597_._3_._peg_._297

125. lactate oxidation (rxn08792_c), EC 1.1.2.3
   L-Lactate + Ubiquinone-8 => Pyruvate + Ubiquinol-8  (cytosol)
   Genes: 1293597_._3_._peg_._2716 or 1293597_._3_._peg_._2717 or 1293597_._3_._peg_._2996 or 1293597_._3_._peg_._2997

126. Biuret amidohydrolase (rxn03848_c), EC 3.5.1.84
   H2O + H+ + Biuret <=> CO2 + NH3 + Urea  (cytosol)
   Genes: 1293597_._3_._peg_._1249 or 1293597_._3_._peg_._2603

127. 14-methyl-trans-pentadec-2-enoyl-ACP:NAD+ oxidoreductase (A-specific) (rxn05450_c), EC 1.3.1.0
   NADH + H+ + 14-methyl-trans-pentadec-2-enoyl-ACP => NAD + 14-methyl-pentadecanoyl-ACP  (cytosol)
   Genes: 1293597_._3_._peg_._1485 or 1293597_._3_._peg_._1486

128. Undecaprenyl-diphospho-N-acetylmuramoyl-(N-acetylglucosamine)- (rxn03406_c), EC 6.3.1.2
   ATP + NH3 + Undecaprenyl-diphospho-N-acetylmuramoyl-(N-acetylglucosamine)-L-alanyl-D-glutamyl-L-lysyl-D-alanyl-D-alanine => ADP + Phosphate + H+ + Undecaprenyl-diphospho-N-acetylmuramoyl-(N-acetylglucosamine)-L-alanyl-D-glutaminyl-L-lysyl-D-alanyl-D-alanine  (cytosol)
   Genes: 1293597_._3_._peg_._1434

129. 10-methyl-trans-undec-2-enoyl-ACP:NAD+ oxidoreductase (A-specific) (rxn05448_c), EC 1.3.1.0
   NADH + H+ + 10-methyl-trans-undec-2-enoyl-ACP => NAD + 10-methyl-undecanoyl-ACP  (cytosol)
   Genes: 1293597_._3_._peg_._1485 or 1293597_._3_._peg_._1486

130. 10-methyl-undecanoyl-ACP:malonyl-[acyl-carrier-protein] C-acyltransferase (decarboxylating) (rxn05425_c), EC 2.3.1.0
   Malonyl-acyl-carrierprotein- + 10-methyl-undecanoyl-ACP => CO2 + ACP + 12-methyl-3-oxo-tridecanoyl-ACP  (cytosol)
   Genes: (1293597_._3_._peg_._1495 or 1293597_._3_._peg_._1496) and 1293597_._3_._peg_._1501

131. Fatty acid biosynthesis (n-C18:0) (rxn10954_c)
   8 H2O + 16 NADP + 7 CO2 + 7 ACP + Octadecanoyl-ACP => 16 NADPH + 15 H+ + Acetoacetyl-ACP + 7 Malonyl-acyl-carrierprotein-  (cytosol)

132. 7-methyl-octanoyl-ACP:malonyl-[acyl-carrier-protein] C-acyltransferase (decarboxylating) (rxn05392_c), EC 2.3.1.0
   Malonyl-acyl-carrierprotein- + 7-methyl-octanoyl-ACP => CO2 + ACP + 9-methyl-3-oxo-decanoyl-ACP  (cytosol)
   Genes: (1293597_._3_._peg_._1495 or 1293597_._3_._peg_._1496) and 1293597_._3_._peg_._1501

133. 2-methylbutanoyl-CoA:[acyl-carrier-protein] transferase (rxn05358_c), EC 2.3.1.0
   2-Methylbutyryl-CoA + ACP => CoA + H+ + 2-methylbutyryl-ACP  (cytosol)

134. 4-methyl-3-oxo-hexanoyl-ACP:malonyl-[acyl-carrier-protein] C-acyltransferase (decarboxylating) (rxn05359_c), EC 2.3.1.0
   Malonyl-acyl-carrierprotein- + 2-methylbutyryl-ACP => CO2 + ACP + 4-methyl-3-oxo-hexanoyl-ACP  (cytosol)
   Genes: (1293597_._3_._peg_._1495 or 1293597_._3_._peg_._1496) and 1293597_._3_._peg_._1501

135. 3-methylbutanoyl-CoA:[acyl-carrier-protein] transferase (rxn05383_c), EC 2.3.1.0
   Isovaleryl-CoA + ACP => CoA + H+ + isovaleryl-ACP  (cytosol)

136. 3-methylbutanoyl-ACP:malonyl-[acyl-carrier-protein] C-acyltransferase (decarboxylating) (rxn05384_c), EC 2.3.1.0
   Malonyl-acyl-carrierprotein- + isovaleryl-ACP => CO2 + ACP + 5-methyl-3-oxo-hexanoyl-ACP  (cytosol)
   Genes: (1293597_._3_._peg_._1495 or 1293597_._3_._peg_._1496) and 1293597_._3_._peg_._1501

137. 5-methyl-3-oxo-hexanoyl-ACP:NADP+ oxidoreductase (rxn05385_c), EC 1.1.1.0
   NADPH + H+ + 5-methyl-3-oxo-hexanoyl-ACP => NADP + 5-methyl-3-hydroxy-hexanoyl-ACP  (cytosol)

138. 5-methyl-3-hydroxy-hexanoyl-ACP hydro-lyase (rxn05386_c), EC 4.2.1.0
   5-methyl-3-hydroxy-hexanoyl-ACP => H2O + 5-methyl-trans-hex-2-enoyl-ACP  (cytosol)

139. 5-methyl-trans-hex-2-enoyl-ACP:NAD+ oxidoreductase (A-specific) (rxn05439_c), EC 1.3.1.0
   NADH + H+ + 5-methyl-trans-hex-2-enoyl-ACP => NAD + 5-methyl-hexanoyl-ACP  (cytosol)
   Genes: 1293597_._3_._peg_._1485 or 1293597_._3_._peg_._1486

140. 5-methyl-hexanoyl-ACP:malonyl-[acyl-carrier-protein] C-acyltransferase (decarboxylating) (rxn05388_c), EC 2.3.1.0
   Malonyl-acyl-carrierprotein- + 5-methyl-hexanoyl-ACP => CO2 + ACP + 7-methyl-3-oxo-octanoyl-ACP  (cytosol)
   Genes: (1293597_._3_._peg_._1495 or 1293597_._3_._peg_._1496) and 1293597_._3_._peg_._1501

141. 7-methyl-3-oxo-octanoyl-ACP:NADP+ oxidoreductase (rxn05389_c), EC 1.1.1.0
   NADPH + H+ + 7-methyl-3-oxo-octanoyl-ACP => NADP + 7-methyl-3-hydroxy-octanoyl-ACP  (cytosol)